SRR9219925.asm1 (Gibbons-Lab/2021_microbiome_course_data): Murein Biosynthesis
Organism: an organism or community that the file does not name
10 reactions and 9 genes.
The model file names no subsystems; reactions are grouped by the subsystem or pathway that their identifiers have in BiGG, VMH, KEGG or MetaCyc, so a group may be only a fragment of its pathway.

- H2O + Two linked disacharide pentapeptide and tripeptide murein units (uncrosslinked, middle of chain) -> D-Alanine + Two linked disacharide tetrapeptide and tripeptide murein units (uncrosslinked, middle of chain) in the periplasm. Murein D,D-carboxypeptidase (murein5p3p) (periplasm) (EC 3.4.16.4), encoded by k141_26_1. MetaNetX MNXR143209.
- 2 Undecaprenyl-diphospho-N-acetylmuramoyl-(N-acetylglucosamine)-L-ala-D-glu-meso-2,6-diaminopimeloyl-D-ala-D-ala [cytosol] -> 2 H+ [cytosol] + Two linked disacharide pentapeptide murein units (uncrosslinked, middle of chain) [periplasm] + 2 Undecaprenyl diphosphate [cytosol]. Murein polymerizing transglycosylase, encoded by k141_129_9 or k141_141_36 or k141_141_39 or k141_501_1 or k141_736_27 or (k141_129_9 and k141_501_1). MetaNetX MNXR143249.
- Two linked disacharide pentapeptide murein units (uncrosslinked, middle of chain) -> D-Alanine + Two disacharide linked murein units, pentapeptide crosslinked tetrapeptide (A2pm->D-ala) (middle of chain) in the periplasm. Murein crosslinking transpeptidase 1A:(A2pm->D-ala) (periplasm), encoded by k141_128_6 or k141_129_9 or k141_141_35 or k141_647_6 or k141_736_27 or (k141_128_6 and k141_129_9 and k141_141_35). MetaNetX MNXR101426.
- H2O + Two disacharide linked murein units, pentapeptide crosslinked tetrapeptide (A2pm->D-ala) (middle of chain) -> D-Alanine + Two disacharide linked murein units, tetrapeptide corsslinked tetrapeptide (A2pm->D-ala) (middle of chain) in the periplasm. Murein D,D-carboxypeptidase (murein5px4p) (periplasm) (EC 3.4.16.4), encoded by k141_26_1. MetaNetX MNXR143206.
- Two linked disacharide pentapeptide murein units (uncrosslinked, middle of chain) -> D-Alanyl-D-alanine + Two disacharide linked murein units, pentapeptide corsslinked tripeptide (A2pm->A2pm) (middle of chain) in the periplasm. Murein crosslinking transpeptidase 1B:(A2pm->A2pm) (periplasm), encoded by k141_128_6 or k141_129_9 or k141_736_27. MetaNetX MNXR143204.
- H2O + Two linked disacharide pentapeptide murein units (uncrosslinked, middle of chain) -> D-Alanine + Two linked disacharide pentapeptide and tetrapeptide murein units (uncrosslinked, middle of chain) in the periplasm. Murein D,D-carboxypeptidase (murein5p5p) (periplasm) (EC 3.4.16.4), encoded by k141_26_1. MetaNetX MNXR101431.
- H2O + Two linked disacharide pentapeptide and tetrapeptide murein units (uncrosslinked, middle of chain) -> D-Alanine + Two linked disacharide tetrapeptide murein units (uncrosslinked, middle of chain) in the periplasm. Murein D,D-carboxypeptidase (murein5p4p) (periplasm) (EC 3.4.16.4), encoded by k141_26_1. MetaNetX MNXR143208.
- Two linked disacharide pentapeptide murein units (uncrosslinked, middle of chain) [periplasm] + Undecaprenyl-diphospho-N-acetylmuramoyl-(N-acetylglucosamine)-L-ala-D-glu-meso-2,6-diaminopimeloyl-D-ala-D-ala [cytosol] -> H+ [cytosol] + Three linked disacharide pentapeptide murein units (uncrosslinked, middle of chain) [periplasm] + Undecaprenyl diphosphate [cytosol]. Murein polymerizing transglycosylase 2 (three linked units), encoded by k141_129_9 or k141_141_39 or k141_501_1 or (k141_129_9 and k141_501_1). MetaNetX MNXR143250.
- Three linked disacharide pentapeptide murein units (uncrosslinked, middle of chain) -> 2 D-Alanine + Three disacharide linked murein units (pentapeptide crosslinked tetrapeptide (A2pm->D-ala) tetrapeptide corsslinked tetrapeptide (A2pm->D-ala)) (middle of chain) in the periplasm. Murein crosslinking transpeptidase 1A:(A2pm->D-ala) (periplasm), encoded by k141_128_6 or k141_129_9 or k141_141_35 or k141_647_6 or k141_736_27 or (k141_128_6 and k141_129_9 and k141_141_35). MetaNetX MNXR143205.
- H2O + Three disacharide linked murein units (pentapeptide crosslinked tetrapeptide (A2pm->D-ala) tetrapeptide corsslinked tetrapeptide (A2pm->D-ala)) (middle of chain) -> D-Alanine + Three disacharide linked murein units (tetrapeptide crosslinked tetrapeptide (A2pm->D-ala) & tetrapeptide corsslinked tetrapeptide (A2pm->D-ala)) (middle of chain) in the periplasm. Murein D,D-carboxypeptidase (murein5px4px4p) (periplasm) (EC 3.4.16.4), encoded by k141_26_1. MetaNetX MNXR143207.

Genes: k141_128_6, k141_129_9, k141_141_35, k141_647_6, k141_736_27, k141_26_1, k141_141_36, k141_141_39, k141_501_1